One subsystem of Lactobacillus salivarius strain An128 (Tjmoutinho/Lactobacillus), a genome-scale metabolic model of Ligilactobacillus salivarius: 93 reactions and 55 genes.
The model file names no subsystems; reactions are grouped by the subsystem or pathway that their identifiers have in BiGG, VMH, KEGG or MetaCyc, so a group may be only a fragment of its pathway.

reaction | equation | compartment | EC | gene rule | PMID
hydrogenase (ubiquinone-8: 2 protons) | 2 H+ [cytosol] + H2 [cytosol] + Ubiquinone-8 [cytosol] → 2 H+ [extracellular] + Ubiquinol-8 [cytosol] | several | 1.18.99.1 | 1624__SBML_DOTMSBML_DOT__peg_._1106 | -
L-methionine R-oxide transport via ABC system | H2O [cytosol] + ATP [cytosol] + L-methionine R-oxide [extracellular] → ADP [cytosol] + Phosphate [cytosol] + H+ [cytosol] + L-methionine R-oxide [cytosol] | several | - | 1624__SBML_DOTMSBML_DOT__peg_._285 and 1624__SBML_DOTMSBML_DOT__peg_._286 | -
Lead (Pb+2) ABC transporter | H2O [cytosol] + ATP [cytosol] + Pb [cytosol] → ADP [cytosol] + Phosphate [cytosol] + H+ [cytosol] + Pb [extracellular] | several | - | 1624__SBML_DOTMSBML_DOT__peg_._306 or 1624__SBML_DOTMSBML_DOT__peg_._70 | -
glycine transport in/out via proton symport | Glycine [extracellular] + H+ [extracellular] ⇌ Glycine [cytosol] + H+ [cytosol] | several | 2.A.3.1.- | 1624__SBML_DOTMSBML_DOT__peg_._1774 | -
oligopeptide-transporting ATPase | H2O [cytosol] + ATP [cytosol] + L-alanylglycine [extracellular] → ADP [cytosol] + Phosphate [cytosol] + H+ [cytosol] + L-alanylglycine [cytosol] | several | 3.6.3.23, 3.A.1.5.- | 1624__SBML_DOTMSBML_DOT__peg_._31 or 1624__SBML_DOTMSBML_DOT__peg_._29 or 1624__SBML_DOTMSBML_DOT__peg_._30 or (1624__SBML_DOTMSBML_DOT__peg_._14 or 1624__SBML_DOTMSBML_DOT__peg_._221 or 1624__SBML_DOTMSBML_DOT__peg_._27) | -
Dipeptide transport via ABC system (ala-thr) | H2O [cytosol] + ATP [cytosol] + ala-L-Thr-L [extracellular] → ADP [cytosol] + Phosphate [cytosol] + H+ [cytosol] + ala-L-Thr-L [cytosol] | several | 3.A.1.5.- | 1624__SBML_DOTMSBML_DOT__peg_._31 or 1624__SBML_DOTMSBML_DOT__peg_._29 or 1624__SBML_DOTMSBML_DOT__peg_._30 or (1624__SBML_DOTMSBML_DOT__peg_._14 or 1624__SBML_DOTMSBML_DOT__peg_._221 or 1624__SBML_DOTMSBML_DOT__peg_._27) | -
Dipeptide transport via ABC system (ala-glu) | H2O [cytosol] + ATP [cytosol] + ala-L-glu-L [extracellular] → ADP [cytosol] + Phosphate [cytosol] + H+ [cytosol] + ala-L-glu-L [cytosol] | several | 3.A.1.5.- | 1624__SBML_DOTMSBML_DOT__peg_._31 or 1624__SBML_DOTMSBML_DOT__peg_._29 or 1624__SBML_DOTMSBML_DOT__peg_._30 or (1624__SBML_DOTMSBML_DOT__peg_._14 or 1624__SBML_DOTMSBML_DOT__peg_._221 or 1624__SBML_DOTMSBML_DOT__peg_._27) | -
salicin transport via PEP:Pyr PTS | Phosphoenolpyruvate [cytosol] + Salicin [extracellular] ⇌ Pyruvate [cytosol] + Salicin-6P [cytosol] | several | - | 1624__SBML_DOTMSBML_DOT__peg_._653 | -
D-glucosamine transport via PEP:Pyr PTS | Phosphoenolpyruvate [cytosol] + GLUM [extracellular] ⇌ Pyruvate [cytosol] + D-Glucosamine phosphate [cytosol] | several | - | 1624__SBML_DOTMSBML_DOT__peg_._653 | -
D-fructose transport via PEP:Pyr PTS | Phosphoenolpyruvate [cytosol] + D-Fructose [extracellular] ⇌ Pyruvate [cytosol] + D-fructose-1-phosphate [cytosol] | several | - | 1624__SBML_DOTMSBML_DOT__peg_._302 and 1624__SBML_DOTMSBML_DOT__peg_._302 and 1624__SBML_DOTMSBML_DOT__peg_._302 and 1624__SBML_DOTMSBML_DOT__peg_._653 | -
mannitol transport via PEP:Pyr PTS | Phosphoenolpyruvate [cytosol] + D-Mannitol [extracellular] ⇌ Pyruvate [cytosol] + D-mannitol-1-phosphate [cytosol] | several | - | 1624__SBML_DOTMSBML_DOT__peg_._653 and 1624__SBML_DOTMSBML_DOT__peg_._92 and 1624__SBML_DOTMSBML_DOT__peg_._92 and 1624__SBML_DOTMSBML_DOT__peg_._93 | -
maltose transport via PEP:Pyr PTS | Phosphoenolpyruvate [cytosol] + Maltose [extracellular] ⇌ Pyruvate [cytosol] + maltose-6-phosphate [cytosol] | several | - | 1624__SBML_DOTMSBML_DOT__peg_._653 | -
sucrose transport via PEP:Pyr PTS | Phosphoenolpyruvate [cytosol] + Sucrose [extracellular] ⇌ Pyruvate [cytosol] + 6-Phosphosucrose [cytosol] | several | - | 1624__SBML_DOTMSBML_DOT__peg_._653 and 1624__SBML_DOTMSBML_DOT__peg_._992 and 1624__SBML_DOTMSBML_DOT__peg_._992 | -
Galactitol transport via PEP:Pyr PTS | Phosphoenolpyruvate [cytosol] + Dulcose [extracellular] ⇌ Pyruvate [cytosol] + Galactitol 1-phosphate [cytosol] | several | - | 1624__SBML_DOTMSBML_DOT__peg_._1526 and 1624__SBML_DOTMSBML_DOT__peg_._653 | -
N-Acetyl-D-glucosamine transport via PEP:Pyr PTS | Phosphoenolpyruvate [cytosol] + N-Acetyl-D-glucosamine [extracellular] ⇌ Pyruvate [cytosol] + N-Acetyl-D-glucosamine 6-phosphate [cytosol] | several | - | 1624__SBML_DOTMSBML_DOT__peg_._653 | -
arbutin transport via PEP:Pyr PTS | Phosphoenolpyruvate [cytosol] + Ursin [extracellular] ⇌ Pyruvate [cytosol] + Arbutin-6P [cytosol] | several | - | 1624__SBML_DOTMSBML_DOT__peg_._653 | -
D-sorbitol transport via PEP:Pyr PTS | Phosphoenolpyruvate [cytosol] + Sorbitol [extracellular] ⇌ Pyruvate [cytosol] + Sorbitol 6-phosphate [cytosol] | several | - | (1624__SBML_DOTMSBML_DOT__peg_._1225 or 1624__SBML_DOTMSBML_DOT__peg_._227) and 1624__SBML_DOTMSBML_DOT__peg_._229 and 1624__SBML_DOTMSBML_DOT__peg_._653 | -
D-mannose transport via PEP:Pyr PTS | Phosphoenolpyruvate [cytosol] + D-Mannose [extracellular] ⇌ Pyruvate [cytosol] + D-mannose-6-phosphate [cytosol] | several | - | (1624__SBML_DOTMSBML_DOT__peg_._689 or 1624__SBML_DOTMSBML_DOT__peg_._795) or ((1624__SBML_DOTMSBML_DOT__peg_._690 or 1624__SBML_DOTMSBML_DOT__peg_._794) and (1624__SBML_DOTMSBML_DOT__peg_._691 or 1624__SBML_DOTMSBML_DOT__peg_._793) and (1624__SBML_DOTMSBML_DOT__peg_._691 or 1624__SBML_DOTMSBML_DOT__peg_._793) and 1624__SBML_DOTMSBML_DOT__peg_._653) | -
D-glucose transport via PEP:Pyr PTS | D-Glucose [extracellular] + Phosphoenolpyruvate [cytosol] ⇌ Pyruvate [cytosol] + D-glucose-6-phosphate [cytosol] | several | - | 1624__SBML_DOTMSBML_DOT__peg_._653 | -
trehalose transport via PEP:Pyr PTS | Phosphoenolpyruvate [cytosol] + TRHL [extracellular] ⇌ Pyruvate [cytosol] + Trehalose 6-phosphate [cytosol] | several | - | 1624__SBML_DOTMSBML_DOT__peg_._1394 and 1624__SBML_DOTMSBML_DOT__peg_._1394 and 1624__SBML_DOTMSBML_DOT__peg_._653 | -
cellobiose transport via PEP:Pyr PTS | Phosphoenolpyruvate [cytosol] + CELB [extracellular] ⇌ Pyruvate [cytosol] + cellobiose 6-phoshate [cytosol] | several | - | 1624__SBML_DOTMSBML_DOT__peg_._591 | -
Cadmium-translocating P-type ATPase | H2O [cytosol] + ATP [cytosol] + Cd2+ [cytosol] → ADP [cytosol] + Phosphate [cytosol] + H+ [cytosol] + Cd2+ [extracellular] | several | 3.6.3.3, 3.6.3.46, 3.A.3.-.- | 1624__SBML_DOTMSBML_DOT__peg_._306 or 1624__SBML_DOTMSBML_DOT__peg_._70 | -
H2Ot5 | H2O [cytosol] → H2O [extracellular] | several | - | - | -
Na+/glutamate symport | L-Glutamate [extracellular] + Na+ [extracellular] ⇌ L-Glutamate [cytosol] + Na+ [cytosol] | several | - | 1624__SBML_DOTMSBML_DOT__peg_._1220 | -
glycerol-3-phosphate transport in via proton symport | H+ [extracellular] + Glycerol-3-phosphate [extracellular] ⇌ H+ [cytosol] + Glycerol-3-phosphate [cytosol] | several | - | 1624__SBML_DOTMSBML_DOT__peg_._390 | -
oligopeptide-transporting ATPase | H2O [cytosol] + ATP [cytosol] + Cys-Gly [extracellular] → ADP [cytosol] + Phosphate [cytosol] + H+ [cytosol] + Cys-Gly [cytosol] | several | 3.6.3.23, 3.A.1.5.- | 1624__SBML_DOTMSBML_DOT__peg_._31 or 1624__SBML_DOTMSBML_DOT__peg_._29 or 1624__SBML_DOTMSBML_DOT__peg_._30 or (1624__SBML_DOTMSBML_DOT__peg_._14 or 1624__SBML_DOTMSBML_DOT__peg_._221 or 1624__SBML_DOTMSBML_DOT__peg_._27) | -
Ammonia transport via diffusion | NH3 [extracellular] ⇌ NH3 [cytosol] | several | - | 1624__SBML_DOTMSBML_DOT__peg_._1758 | -
oligopeptide-transporting ATPase | H2O [cytosol] + ATP [cytosol] + Gly-Met [extracellular] → ADP [cytosol] + Phosphate [cytosol] + H+ [cytosol] + Gly-Met [cytosol] | several | 3.6.3.23, 3.A.1.5.- | 1624__SBML_DOTMSBML_DOT__peg_._31 or 1624__SBML_DOTMSBML_DOT__peg_._29 or 1624__SBML_DOTMSBML_DOT__peg_._30 or (1624__SBML_DOTMSBML_DOT__peg_._14 or 1624__SBML_DOTMSBML_DOT__peg_._221 or 1624__SBML_DOTMSBML_DOT__peg_._27) | -
phosphate-transporting ATPase | H2O [cytosol] + ATP [cytosol] + Phosphate [extracellular] ⇌ ADP [cytosol] + 2 Phosphate [cytosol] + H+ [cytosol] | several | 3.6.3.27, 3.A.1.7.-, 7.3.2.1 | (1624__SBML_DOTMSBML_DOT__peg_._866 or 1624__SBML_DOTMSBML_DOT__peg_._867) and 1624__SBML_DOTMSBML_DOT__peg_._863 and 1624__SBML_DOTMSBML_DOT__peg_._864 and 1624__SBML_DOTMSBML_DOT__peg_._865 | -
nonpolar-amino-acid-transporting ATPase | H2O [cytosol] + ATP [cytosol] + L-Methionine [extracellular] → ADP [cytosol] + Phosphate [cytosol] + L-Methionine [cytosol] + H+ [cytosol] | several | 3.6.3.22 | 1624__SBML_DOTMSBML_DOT__peg_._285 and 1624__SBML_DOTMSBML_DOT__peg_._286 | -
cytochrome oxidase bo3 (ubiquinol-8: 2.5 protons) | 0.5 O2 [cytosol] + 2.5 H+ [cytosol] + Ubiquinol-8 [cytosol] → H2O [cytosol] + 2.5 H+ [extracellular] + Ubiquinone-8 [cytosol] | several | - | 1624__SBML_DOTMSBML_DOT__peg_._1105 and 1624__SBML_DOTMSBML_DOT__peg_._1106 | -
zinc transport via ABC system | H2O [cytosol] + ATP [cytosol] + Zn2+ [extracellular] → ADP [cytosol] + Phosphate [cytosol] + Zn2+ [cytosol] + H+ [cytosol] | several | 3.A.1.15.-, 7.2.2.s | 1624__SBML_DOTMSBML_DOT__peg_._122 | -
oligopeptide-transporting ATPase | H2O [cytosol] + ATP [cytosol] + ala-L-asp-L [extracellular] → ADP [cytosol] + Phosphate [cytosol] + H+ [cytosol] + ala-L-asp-L [cytosol] | several | 3.6.3.23, 3.A.1.5.- | 1624__SBML_DOTMSBML_DOT__peg_._31 or 1624__SBML_DOTMSBML_DOT__peg_._29 or 1624__SBML_DOTMSBML_DOT__peg_._30 or (1624__SBML_DOTMSBML_DOT__peg_._14 or 1624__SBML_DOTMSBML_DOT__peg_._221 or 1624__SBML_DOTMSBML_DOT__peg_._27) | -
NADH dehydrogenase (demethylmenaquinone-8 & 2.8 protons) | NADH [cytosol] + 3.8 H+ [cytosol] + 2-Demethylmenaquinone 8 [cytosol] ⇌ NAD [cytosol] + 2.8 H+ [extracellular] + 2-Demethylmenaquinol 8 [cytosol] | several | 1.6.5.3 | 1624__SBML_DOTMSBML_DOT__peg_._84 | -
Gly-Phe ABC transporters | H2O [cytosol] + ATP [cytosol] + Gly-Phe [extracellular] → ADP [cytosol] + Phosphate [cytosol] + H+ [cytosol] + Gly-Phe [cytosol] | several | 3.A.1.5.- | 1624__SBML_DOTMSBML_DOT__peg_._31 or 1624__SBML_DOTMSBML_DOT__peg_._29 or 1624__SBML_DOTMSBML_DOT__peg_._30 or (1624__SBML_DOTMSBML_DOT__peg_._14 or 1624__SBML_DOTMSBML_DOT__peg_._221 or 1624__SBML_DOTMSBML_DOT__peg_._27) | -
D-serine transport via proton symport | H+ [extracellular] + D-Serine [extracellular] ⇌ H+ [cytosol] + D-Serine [cytosol] | several | 2.A.3.1.- | 1624__SBML_DOTMSBML_DOT__peg_._1774 | -
SERt2 | L-Serine [extracellular] + H+ [extracellular] ⇌ L-Serine [cytosol] + H+ [cytosol] | several | 2.A.42.-.- | 1624__SBML_DOTMSBML_DOT__peg_._1774 | -
D-methionine transport via ABC system | H2O [cytosol] + ATP [cytosol] + D-Methionine [extracellular] → ADP [cytosol] + Phosphate [cytosol] + H+ [cytosol] + D-Methionine [cytosol] | several | 7.4.2.j | 1624__SBML_DOTMSBML_DOT__peg_._285 and 1624__SBML_DOTMSBML_DOT__peg_._286 | -
Gly-Cys ABC transporters | H2O [cytosol] + ATP [cytosol] + Gly-Cys [extracellular] → ADP [cytosol] + Phosphate [cytosol] + H+ [cytosol] + Gly-Cys [cytosol] | several | 3.A.1.5.- | 1624__SBML_DOTMSBML_DOT__peg_._31 or 1624__SBML_DOTMSBML_DOT__peg_._29 or 1624__SBML_DOTMSBML_DOT__peg_._30 or (1624__SBML_DOTMSBML_DOT__peg_._14 or 1624__SBML_DOTMSBML_DOT__peg_._221 or 1624__SBML_DOTMSBML_DOT__peg_._27) | -
Xanthine ion-coupled transport | H+ [extracellular] + XAN [extracellular] ⇌ H+ [cytosol] + XAN [cytosol] | several | 2.A.40.-.- | 1624__SBML_DOTMSBML_DOT__peg_._370 | -
NADH dehydrogenase (ubiquinone-8 & 3.5 protons) | NADH [cytosol] + 4.5 H+ [cytosol] + Ubiquinone-8 [cytosol] ⇌ NAD [cytosol] + 3.5 H+ [extracellular] + Ubiquinol-8 [cytosol] | several | 1.6.5.3 | 1624__SBML_DOTMSBML_DOT__peg_._84 | -
oligopeptide-transporting ATPase | H2O [cytosol] + ATP [cytosol] + Gly-Gln [extracellular] → ADP [cytosol] + Phosphate [cytosol] + H+ [cytosol] + Gly-Gln [cytosol] | several | 3.6.3.23, 3.A.1.5.- | 1624__SBML_DOTMSBML_DOT__peg_._31 or 1624__SBML_DOTMSBML_DOT__peg_._29 or 1624__SBML_DOTMSBML_DOT__peg_._30 or (1624__SBML_DOTMSBML_DOT__peg_._14 or 1624__SBML_DOTMSBML_DOT__peg_._221 or 1624__SBML_DOTMSBML_DOT__peg_._27) | -
riboflavin transport in via proton symport | H+ [extracellular] + Riboflavin [extracellular] ⇌ H+ [cytosol] + Riboflavin [cytosol] | several | - | 1624__SBML_DOTMSBML_DOT__peg_._932 | -
D-alanine transport via proton symport | H+ [extracellular] + D-Alanine [extracellular] ⇌ H+ [cytosol] + D-Alanine [cytosol] | several | 2.A.3.1.- | 1624__SBML_DOTMSBML_DOT__peg_._1774 or 1624__SBML_DOTMSBML_DOT__peg_._1774 | -
Na+/malate symporter | L-Malate [extracellular] + Na+ [extracellular] ⇌ L-Malate [cytosol] + Na+ [cytosol] | several | - | 1624__SBML_DOTMSBML_DOT__peg_._474 | -
Maltose permease MAL31 | H+ [extracellular] + L-Malate [extracellular] ⇌ H+ [cytosol] + L-Malate [cytosol] | several | 2.A.56.-.- | 1624__SBML_DOTMSBML_DOT__peg_._474 | -
L-lysine reversible transport via proton symport | L-Lysine [extracellular] + H+ [extracellular] ⇌ L-Lysine [cytosol] + H+ [cytosol] | several | - | 1624__SBML_DOTMSBML_DOT__peg_._325 | -
Gly-Try ABC transporters | H2O [cytosol] + ATP [cytosol] + Gly-Tyr [extracellular] → ADP [cytosol] + Phosphate [cytosol] + H+ [cytosol] + Gly-Tyr [cytosol] | several | 3.A.1.5.- | 1624__SBML_DOTMSBML_DOT__peg_._31 or 1624__SBML_DOTMSBML_DOT__peg_._29 or 1624__SBML_DOTMSBML_DOT__peg_._30 or (1624__SBML_DOTMSBML_DOT__peg_._14 or 1624__SBML_DOTMSBML_DOT__peg_._221 or 1624__SBML_DOTMSBML_DOT__peg_._27) | -
ATP phosphohydrolase (ferric-ion-transporting) | H2O [cytosol] + ATP [cytosol] + fe3 [extracellular] → ADP [cytosol] + Phosphate [cytosol] + H+ [cytosol] + fe3 [cytosol] | several | 3.6.3.30, 7.2.2.e | - | -
Proton sodium antiport | H+ [cytosol] + Na+ [extracellular] ⇌ H+ [extracellular] + Na+ [cytosol] | several | - | 1624__SBML_DOTMSBML_DOT__peg_._171 or 1624__SBML_DOTMSBML_DOT__peg_._81 or (1624__SBML_DOTMSBML_DOT__peg_._583 and 1624__SBML_DOTMSBML_DOT__peg_._81) | -
manganese transport in via proton symport | Mn2+ [extracellular] + H+ [extracellular] → Mn2+ [cytosol] + H+ [cytosol] | several | 2.A.55.-.- | 1624__SBML_DOTMSBML_DOT__peg_._597 | -
cobalt transport in/out via permease (no H+) | Co2+ [cytosol] ⇌ Co2+ [extracellular] | several | - | 1624__SBML_DOTMSBML_DOT__peg_._1585 | -
L-methionine S-oxide transport via ABC system | H2O [cytosol] + ATP [cytosol] + L-Methionine S-oxide [extracellular] → ADP [cytosol] + Phosphate [cytosol] + H+ [cytosol] + L-Methionine S-oxide [cytosol] | several | - | 1624__SBML_DOTMSBML_DOT__peg_._285 and 1624__SBML_DOTMSBML_DOT__peg_._286 | -
Transport of a-ketoglutarate, extracellular | 2-Oxoglutarate [extracellular] + H+ [extracellular] ⇌ 2-Oxoglutarate [cytosol] + H+ [cytosol] | several | 2.A.1.6.- | 1624__SBML_DOTMSBML_DOT__peg_._474 | -
Mercury (Hg+2) ABC transporter | H2O [cytosol] + ATP [cytosol] + Hg2+ [cytosol] → ADP [cytosol] + Phosphate [cytosol] + H+ [cytosol] + Hg2+ [extracellular] | several | - | 1624__SBML_DOTMSBML_DOT__peg_._306 or 1624__SBML_DOTMSBML_DOT__peg_._70 | -
oligopeptide-transporting ATPase | H2O [cytosol] + ATP [cytosol] + Ala-Leu [extracellular] → ADP [cytosol] + Phosphate [cytosol] + H+ [cytosol] + Ala-Leu [cytosol] | several | 3.6.3.23, 3.A.1.5.- | 1624__SBML_DOTMSBML_DOT__peg_._31 or 1624__SBML_DOTMSBML_DOT__peg_._29 or 1624__SBML_DOTMSBML_DOT__peg_._30 or (1624__SBML_DOTMSBML_DOT__peg_._14 or 1624__SBML_DOTMSBML_DOT__peg_._221 or 1624__SBML_DOTMSBML_DOT__peg_._27) | -
oligopeptide-transporting ATPase | H2O [cytosol] + ATP [cytosol] + gly-asp-L [extracellular] → ADP [cytosol] + Phosphate [cytosol] + H+ [cytosol] + gly-asp-L [cytosol] | several | 3.6.3.23 | 1624__SBML_DOTMSBML_DOT__peg_._31 or 1624__SBML_DOTMSBML_DOT__peg_._29 or 1624__SBML_DOTMSBML_DOT__peg_._30 or (1624__SBML_DOTMSBML_DOT__peg_._14 or 1624__SBML_DOTMSBML_DOT__peg_._221 or 1624__SBML_DOTMSBML_DOT__peg_._27) | -
Hypoxanthine ion-coupled transport | H+ [extracellular] + HYXN [extracellular] ⇌ H+ [cytosol] + HYXN [cytosol] | several | - | 1624__SBML_DOTMSBML_DOT__peg_._519 | -
Dipeptide transport via ABC system (gly-pro-L) | H2O [cytosol] + ATP [cytosol] + gly-pro-L [extracellular] → ADP [cytosol] + Phosphate [cytosol] + H+ [cytosol] + gly-pro-L [cytosol] | several | 3.A.1.5.- | 1624__SBML_DOTMSBML_DOT__peg_._31 or 1624__SBML_DOTMSBML_DOT__peg_._29 or 1624__SBML_DOTMSBML_DOT__peg_._30 or (1624__SBML_DOTMSBML_DOT__peg_._14 or 1624__SBML_DOTMSBML_DOT__peg_._221 or 1624__SBML_DOTMSBML_DOT__peg_._27) | -
Gly-Leu ABC transporters | H2O [cytosol] + ATP [cytosol] + Gly-Leu [extracellular] → ADP [cytosol] + Phosphate [cytosol] + H+ [cytosol] + Gly-Leu [cytosol] | several | 3.A.1.5.- | 1624__SBML_DOTMSBML_DOT__peg_._31 or 1624__SBML_DOTMSBML_DOT__peg_._29 or 1624__SBML_DOTMSBML_DOT__peg_._30 or (1624__SBML_DOTMSBML_DOT__peg_._14 or 1624__SBML_DOTMSBML_DOT__peg_._221 or 1624__SBML_DOTMSBML_DOT__peg_._27) | -
Biotin ABC transporter | H2O [cytosol] + ATP [cytosol] + BIOT [extracellular] → ADP [cytosol] + Phosphate [cytosol] + H+ [cytosol] + BIOT [cytosol] | several | - | 1624__SBML_DOTMSBML_DOT__peg_._982 | -
O2 transport via diffusion | O2 [extracellular] ⇌ O2 [cytosol] | several | - | - | -
Dipeptide transport via ABC system (gly-glu) | H2O [cytosol] + ATP [cytosol] + gly-glu-L [extracellular] → ADP [cytosol] + Phosphate [cytosol] + H+ [cytosol] + gly-glu-L [cytosol] | several | - | 1624__SBML_DOTMSBML_DOT__peg_._31 or 1624__SBML_DOTMSBML_DOT__peg_._29 or 1624__SBML_DOTMSBML_DOT__peg_._30 or (1624__SBML_DOTMSBML_DOT__peg_._14 or 1624__SBML_DOTMSBML_DOT__peg_._221 or 1624__SBML_DOTMSBML_DOT__peg_._27) | -
oligopeptide-transporting ATPase | H2O [cytosol] + ATP [cytosol] + Ala-Gln [extracellular] → ADP [cytosol] + Phosphate [cytosol] + H+ [cytosol] + Ala-Gln [cytosol] | several | 3.6.3.23, 3.A.1.5.- | 1624__SBML_DOTMSBML_DOT__peg_._31 or 1624__SBML_DOTMSBML_DOT__peg_._29 or 1624__SBML_DOTMSBML_DOT__peg_._30 or (1624__SBML_DOTMSBML_DOT__peg_._14 or 1624__SBML_DOTMSBML_DOT__peg_._221 or 1624__SBML_DOTMSBML_DOT__peg_._27) | -
Uracil permease | H+ [extracellular] + Uracil [extracellular] ⇌ H+ [cytosol] + Uracil [cytosol] | several | 2.A.40.-.- | 1624__SBML_DOTMSBML_DOT__peg_._1553 | -
Dipeptide transport via ABC system (met-ala) | H2O [cytosol] + ATP [cytosol] + met-L-ala-L [extracellular] → ADP [cytosol] + Phosphate [cytosol] + H+ [cytosol] + met-L-ala-L [cytosol] | several | 3.A.1.5.- | 1624__SBML_DOTMSBML_DOT__peg_._31 or 1624__SBML_DOTMSBML_DOT__peg_._29 or 1624__SBML_DOTMSBML_DOT__peg_._30 or (1624__SBML_DOTMSBML_DOT__peg_._14 or 1624__SBML_DOTMSBML_DOT__peg_._221 or 1624__SBML_DOTMSBML_DOT__peg_._27) | -
Dipeptide transport via ABC system (gly-asn) | H2O [cytosol] + ATP [cytosol] + gly-asn-L [extracellular] → ADP [cytosol] + Phosphate [cytosol] + H+ [cytosol] + gly-asn-L [cytosol] | several | 3.A.1.5.- | 1624__SBML_DOTMSBML_DOT__peg_._31 or 1624__SBML_DOTMSBML_DOT__peg_._29 or 1624__SBML_DOTMSBML_DOT__peg_._30 or (1624__SBML_DOTMSBML_DOT__peg_._14 or 1624__SBML_DOTMSBML_DOT__peg_._221 or 1624__SBML_DOTMSBML_DOT__peg_._27) | -
Potassium uptake | K+ [extracellular] ⇌ K+ [cytosol] | several | 1.A.1.-.- | 1624__SBML_DOTMSBML_DOT__peg_._1804 | -
oligopeptide-transporting ATPase | H2O [cytosol] + ATP [cytosol] + Ala-His [extracellular] → ADP [cytosol] + Phosphate [cytosol] + H+ [cytosol] + Ala-His [cytosol] | several | 3.6.3.23, 3.A.1.5.- | 1624__SBML_DOTMSBML_DOT__peg_._31 or 1624__SBML_DOTMSBML_DOT__peg_._29 or 1624__SBML_DOTMSBML_DOT__peg_._30 or (1624__SBML_DOTMSBML_DOT__peg_._14 or 1624__SBML_DOTMSBML_DOT__peg_._221 or 1624__SBML_DOTMSBML_DOT__peg_._27) | -
CO2 transporter via diffusion | CO2 [extracellular] ⇌ CO2 [cytosol] | several | - | - | -
spermidine transport via ABC system | H2O [cytosol] + ATP [cytosol] + Spermidine [extracellular] → ADP [cytosol] + Phosphate [cytosol] + H+ [cytosol] + Spermidine [cytosol] | several | 3.6.3.31 | - | -
ATP-dependent permease AUS1 | Lanosterol [extracellular] → Lanosterol [cytosol] | several | - | - | -
folate transport via proton simport | H+ [extracellular] + Folate [extracellular] → H+ [cytosol] + Folate [cytosol] | several | - | - | -
Heme transport via ABC system | H2O [cytosol] + ATP [cytosol] + Heme [extracellular] → ADP [cytosol] + Phosphate [cytosol] + Heme [cytosol] + H+ [cytosol] | several | - | - | -
CoA transporter | CoA [extracellular] → CoA [cytosol] | several | - | - | -
chlorideion transport out via diffusion | Cl- [extracellular] → Cl- [cytosol] | several | - | - | -
thiamine transport via ABC system | H2O [cytosol] + ATP [cytosol] + Thiamin [extracellular] → ADP [cytosol] + Phosphate [cytosol] + H+ [cytosol] + Thiamin [cytosol] | several | 7.6.2.p | - | -
calcium transport in/out via proton antiporter | Ca2+ [extracellular] + H+ [cytosol] → Ca2+ [cytosol] + H+ [extracellular] | several | 2.A.19.-.- | - | -
NADP transporter | NADP [extracellular] → NADP [cytosol] | several | - | - | -
nonpolar-amino-acid-transporting ATPase | H2O [cytosol] + ATP [cytosol] + L-Valine [extracellular] → ADP [cytosol] + Phosphate [cytosol] + H+ [cytosol] + L-Valine [cytosol] | several | 3.6.3.22 | - | -
sulfate transport in via proton symport | Sulfate [extracellular] + H+ [extracellular] → Sulfate [cytosol] + H+ [cytosol] | several | 2.A.53.-.- | - | -
Dephospho-CoA transporter | 2 H+ [extracellular] + Dephospho-CoA [extracellular] → 2 H+ [cytosol] + Dephospho-CoA [cytosol] | several | - | - | -
Guanosine ion-coupled transport | H+ [extracellular] + Guanosine [extracellular] → H+ [cytosol] + Guanosine [cytosol] | several | - | - | -
nonpolar-amino-acid-transporting ATPase | H2O [cytosol] + ATP [cytosol] + L-Isoleucine [extracellular] → ADP [cytosol] + Phosphate [cytosol] + H+ [cytosol] + L-Isoleucine [cytosol] | several | 3.6.3.22 | - | -
Octadecanoate transport via proton symport | H+ [extracellular] + ocdca [extracellular] → H+ [cytosol] + ocdca [cytosol] | several | - | - | -
L-tryptophan transport in via proton symport | L-Tryptophan [extracellular] + H+ [extracellular] → L-Tryptophan [cytosol] + H+ [cytosol] | several | 2.A.3.1.- | - | -
Menaquinone transport | Menaquinone 7 [extracellular] → Menaquinone 7 [cytosol] | several | - | - | -
Copper transport via ABC system | H2O [cytosol] + ATP [cytosol] + Cu2+ [extracellular] → ADP [cytosol] + Phosphate [cytosol] + Cu2+ [cytosol] + H+ [cytosol] | several | - | 1624__SBML_DOTMSBML_DOT__peg_._193 or 1624__SBML_DOTMSBML_DOT__peg_._22 or 1624__SBML_DOTMSBML_DOT__peg_._306 or 1624__SBML_DOTMSBML_DOT__peg_._70 | -
Copper-transporting ATPase | H2O [cytosol] + ATP [cytosol] + Cu2+ [cytosol] → ADP [cytosol] + Phosphate [cytosol] + Cu2+ [extracellular] + H+ [cytosol] | several | 3.6.3.-, 3.6.3.4, 3.A.3.-.- | 1624__SBML_DOTMSBML_DOT__peg_._193 or 1624__SBML_DOTMSBML_DOT__peg_._22 or 1624__SBML_DOTMSBML_DOT__peg_._306 or 1624__SBML_DOTMSBML_DOT__peg_._70 | -
NADH dehydrogenase (menaquinone-8 & 2 protons) | NADH [cytosol] + 3 H+ [cytosol] + Menaquinone 8 [cytosol] → NAD [cytosol] + 2 H+ [extracellular] + Menaquinol 8 [cytosol] | several | 1.6.5.3 | 1624__SBML_DOTMSBML_DOT__peg_._84 | -
cytochrome oxidase bd (menaquinol-8: 2 protons) | 0.5 O2 [cytosol] + 2 H+ [cytosol] + Menaquinol 8 [cytosol] → H2O [cytosol] + 2 H+ [extracellular] + Menaquinone 8 [cytosol] | several | - | 1624__SBML_DOTMSBML_DOT__peg_._1106 or 1624__SBML_DOTMSBML_DOT__peg_._1105 | -
Mg2+-importing ATPase | H2O [cytosol] + ATP [cytosol] + Mg [extracellular] → ADP [cytosol] + Phosphate [cytosol] + H+ [cytosol] + Mg [cytosol] | several | 3.6.3.2, 7.2.2.m | - | -
magnesium transport in/out via permease (no H+) | Mg [cytosol] ⇌ Mg [extracellular] | several | 1.A.35.-.- | 1624__SBML_DOTMSBML_DOT__peg_._1585 | -

Subsystem: Transport